A KEGG organism pathway
Organism: Bacillus anthracis Vollum (Prokaryotes > Bacteria > Bacilli > Bacillus)
Genes are placed on KEGG's reference pathway by orthology. The organism may not use every step.

Interactions and regulation (reference wiring, genes placed by orthology)
* DJ46_1768 [agrC] activates DJ46_1769 [agrA] by phosphorylation.
* DJ46_1769 [agrA] induces expression of DJ46_1769 [agrA] and DJ46_1768 [agrC].
* luxS is linked to R-THMF (relation type not given).
* R-THMF is linked to DJ46_1741 [lsrR] (relation type not given).
* DJ46_1741 [lsrR] represses expression of ccmA, lsrB, DJ46_1739 [lsrC], DJ46_1738 [lsrD], DJ46_1745 [lsrF], DJ46_1742 [lsrK] and DJ46_1741 [lsrR].
* spo0F activates spo0A by phosphorylation.
* DJ46_3348 [spo0B] activates spo0A by phosphorylation.
* DJ46_5057 [nprX] is linked to DJ46_5056 [nprR] via NprX peptide.
* DJ46_2602 [nisK] activates DJ46_2603 [nisR] by phosphorylation.
* DJ46_2603 [nisR] induces expression of DJ46_2602 [nisK], DJ46_2603 [nisR], DJ46_2606 [nisF], DJ46_2605 [nisE] and DJ46_2604 [nisG].

Genes
* luxS (DJ46_3705): S-ribosylhomocysteine lyase [K07173; EC 4.4.1.21]
* hfq (DJ46_473): RNA chaperone Hfq [K03666]
* hfq (DJ46_5628): RNA chaperone Hfq [K03666]
* hfq (DJ46_2547): RNA chaperone Hfq [K03666]
* trpE (DJ46_80): anthranilate synthase component I [K01657; EC 4.1.3.27]
* DJ46_81: glutamine amidotransferase of anthranilate synthase/aminodeoxychorismate synthase family protein [K01658; EC 4.1.3.27]
* DJ46_2199: phenazine biosynthesis , PhzF family protein [K06998; EC 5.3.3.17]
* lsrB (DJ46_1737): autoinducer 2-binding protein lsrB [K10555]
* DJ46_1739: branched-chain amino acid transport system / permease component family protein [K10556]
* DJ46_1738: branched-chain amino acid transport system / permease component family protein [K10557]
* ccmA (DJ46_1740): heme ABC exporter, ATP-binding protein CcmA [K10558]
* DJ46_1742: hypothetical protein [K11216; EC 2.7.1.189]
* DJ46_1741: putative sugar-binding domain protein [K11531]
* DJ46_1745: deoC/LacD aldolase family protein [K08321; EC 2.3.1.245]
* DJ46_740: putative substrate binding protein of ABC transporter system [K01999]
* DJ46_743: branched-chain amino acid transport system / permease component family protein [K01997]
* DJ46_744: branched-chain amino acid transport system / permease component family protein [K01998]
* DJ46_741: ABC transporter family protein [K01995]
* DJ46_742: ABC transporter family protein [K01996]
* aiiA (DJ46_2242): N-acyl homoserine lactonase AiiA [K13075; EC 3.1.1.81]
* DJ46_5543: AMP-binding enzyme family protein [K01897; EC 6.2.1.3]
* DJ46_3434: AMP-binding enzyme family protein [K01897; EC 6.2.1.3]
* ribD (DJ46_3021): riboflavin biosynthesis protein RibD [K11752; EC 3.5.4.26, 1.1.1.193]
* DJ46_2239: hypothetical protein [K09936]
* DJ46_1768: histidine kinase-, DNA gyrase B-, and HSP90-like ATPase family protein [K07706; EC 2.7.13.3]
* DJ46_1769: response regulator [K07707]
* alv (DJ46_2089): alveolysin [K11031]
* DJ46_5029: hypothetical protein [K14983]
* DJ46_845: bacterial extracellular solute-binding s, 5 Middle family protein [K15580]
* DJ46_28: bacterial extracellular solute-binding s, 5 Middle family protein [K15580]
* DJ46_640: bacterial extracellular solute-binding s, 5 Middle family protein [K15580]
* DJ46_2359: bacterial extracellular solute-binding s, 5 Middle family protein [K15580]
* DJ46_2360: bacterial extracellular solute-binding s, 5 Middle family protein [K15580]
* DJ46_2361: bacterial extracellular solute-binding s, 5 Middle family protein [K15580]
* DJ46_1622: bacterial extracellular solute-binding s, 5 Middle family protein [K15580]
* DJ46_5839: bacterial extracellular solute-binding s, 5 Middle family protein [K15580]
* DJ46_678: bacterial extracellular solute-binding s, 5 Middle family protein [K15580]
* DJ46_4598: bacterial extracellular solute-binding s, 5 Middle family protein [K15580]
* DJ46_4603: bacterial extracellular solute-binding s, 5 Middle family protein [K15580]
* DJ46_29: binding--dependent transport system inner membrane component family protein [K15581]
* DJ46_30: binding--dependent transport system inner membrane component family protein [K15582]
* DJ46_31: hypothetical protein [K15583]
* DJ46_32: ABC transporter family protein [K10823]
* DJ46_5376: bacterial extracellular solute-binding s, 5 Middle family protein [K02035]
* DJ46_34: bacterial extracellular solute-binding s, 5 Middle family protein [K02035]
* DJ46_3402: bacterial extracellular solute-binding s, 5 Middle family protein [K02035]
* DJ46_4634: bacterial extracellular solute-binding s, 5 Middle family protein [K02035]
* DJ46_5114: bacterial extracellular solute-binding s, 5 Middle family protein [K02035]
* DJ46_4604: bacterial extracellular solute-binding s, 5 Middle family protein [K02035]
* DJ46_1066: binding--dependent transport system inner membrane component family protein [K02033]
* DJ46_5377: binding--dependent transport system inner membrane component family protein [K02033]
* gsiC (DJ46_3404): glutathione transport system permease protein gsiC [K02033]
* DJ46_5278: binding--dependent transport system inner membrane component family protein [K02033]
* DJ46_4635: binding--dependent transport system inner membrane component family protein [K02033]
* DJ46_5116: binding--dependent transport system inner membrane component family protein [K02033]
* DJ46_1183: binding--dependent transport system inner membrane component family protein [K02033]
* DJ46_4594: binding--dependent transport system inner membrane component family protein [K02033]
* DJ46_1065: binding--dependent transport system inner membrane component family protein [K02034]
* DJ46_5378: binding--dependent transport system inner membrane component family protein [K02034]
* DJ46_5279: binding--dependent transport system inner membrane component family protein [K02034]
* DJ46_4636: binding--dependent transport system inner membrane component family protein [K02034]
* DJ46_5115: binding--dependent transport system inner membrane component family protein [K02034]
* DJ46_1184: binding--dependent transport system inner membrane component family protein [K02034]
* DJ46_4595: binding--dependent transport system inner membrane component family protein [K02034]
* DJ46_3403: binding--dependent transport system inner membrane component family protein [K02034]
* DJ46_3405: hypothetical protein [K02031]
* DJ46_5118: hypothetical protein [K02031]
* DJ46_4637: hypothetical protein [K02031]
* DJ46_4596: hypothetical protein [K02031]
* DJ46_4597: ABC transporter family protein [K02032]
* DJ46_3406: hypothetical protein [K02032]
* DJ46_5381: hypothetical protein [K02032]
* DJ46_5117: ABC transporter family protein [K02032]
* DJ46_4638: hypothetical protein [K02032]
* yidC (DJ46_3934): membrane insertase, YidC/Oxa1 family domain protein [K03217]
* yidC (DJ46_4386): membrane insertase, YidC/Oxa1 family domain protein [K03217]
* DJ46_4146: comK family protein [K02250]
* DJ46_5581: comK family protein [K02250]
* secDF (DJ46_3315): export membrane protein secDF [K12257]
* secE (DJ46_4491): preprotein translocase, SecE subunit [K03073]
* secG (DJ46_4003): preprotein translocase, SecG subunit [K03075]
* secY (DJ46_1512): preprotein translocase, SecY subunit [K03076]
* secY (DJ46_4526): preprotein translocase, SecY subunit [K03076]
* yajC (DJ46_3320): preprotein translocase, YajC subunit [K03210]
* secA (DJ46_5353): preprotein translocase, SecA subunit [K03070; EC 7.4.2.8]
* secA (DJ46_4082): preprotein translocase, SecA subunit [K03070; EC 7.4.2.8]
* ftsY (DJ46_2686): signal recognition particle-docking protein FtsY [K03110]
* ffh (DJ46_2684): signal recognition particle protein [K03106; EC 3.6.5.4]
* DJ46_5630: tetratricopeptide repeat family protein [K06361; EC 3.1.-.-]
* spo0F (DJ46_4230): sporulation initiation phosphotransferase F [K02490]
* DJ46_3348: sensor kinase SpoOB-type, alpha-helical domain protein [K06375; EC 2.7.-.-]
* spo0A (DJ46_3080): sporulation transcription factor Spo0A [K07699]
* DJ46_4243: PapR family protein [K20390]
* nprB (DJ46_3953): neutral protease B [K08777; EC 3.4.24.-]
* plc (DJ46_5135): phospholipase C [K01114; EC 3.1.4.3]
* DJ46_696: hemolytic enterotoxin family protein [K11033]
* DJ46_698: hemolytic enterotoxin family protein [K11034]
* DJ46_697: hemolytic enterotoxin family protein [K11034]
* DJ46_5056: helix-turn-helix family protein [K20480]
* DJ46_5057: hypothetical protein [K20481]
* DJ46_2602: his Kinase A domain protein [K20487; EC 2.7.13.3]
* DJ46_2603: hypothetical protein [K20488]
* DJ46_2606: lantibiotic protection ABC transporter, ATP-binding subunit [K20490]
* DJ46_2605: lantibiotic protection ABC transporter permease subunit, MutE/EpiE family protein [K20491]
* DJ46_2604: lantibiotic protection ABC transporter permease subunit, MutG family protein [K20492]

Name of this pathway: Quorum sensing - Bacillus anthracis Vollum
KEGG pathway banv02024
Class: Cellular Processes > Cellular community - prokaryotes

Quorum sensing (QS) is a regulatory system that allows bacteria to share information about cell density and adjust gene expression accordingly. All QS bacteria produce and release chemical signal molecules called autoinducers (AIs) that increase in concentration as a function of cell density. The most commonly studied AIs belong to one of the following three categories: acylated homoserine lactones, also referred to as AI-1, used by Gram-negative bacteria; peptide signals, used by Gram-positive bacteria; and AI-2, used by both Gram-negative and Gram-positive bacteria. QS can be divided into at least 4 steps: production of AIs by the bacterial cell; release of AIs, either actively or passively, into the surrounding environment; recognition of AIs by specific receptors; and leading to changes in gene regulation once they exceed a threshold concentration. The processes controlled by QS include virulence, competence, conjugation, antibiotic production, motility, sporulation, and biofilm formation.
